Cholesterol metabolism in Erysipelotrichaceae nov ERR1022368
Subsystem of AGORA2 Erysipelotrichaceae nov ERR1022368, a genome-scale metabolic model of Erysipelotrichaceae nov ERR1022368, version 2.01. It holds 4 reactions and 3 genes.

1. Dimethylallyltranstransferase, EC 2.5.1.1
   Dimethylallyl diphosphate + Isopentenyl diphosphate -> Geranyl diphosphate + Diphosphate  (cytosol)
   Genes: unknown genes and ERR1022368.contigs.RAST.CDS.1363

2. Geranyltranstransferase, EC 2.5.1.10
   Geranyl diphosphate + Isopentenyl diphosphate -> Farnesyl diphosphate + Diphosphate  (cytosol)
   Genes: ERR1022368.contigs.RAST.CDS.1363 and unknown genes

3. Farnesyltranstransferase, EC 2.5.1.29
   Farnesyl diphosphate + Isopentenyl diphosphate -> 2-trans,6-trans,10-trans-geranylgeranyl diphosphate(3-) + Diphosphate  (cytosol)
   Genes: ERR1022368.contigs.RAST.CDS.1853

4. Farnesyltranstransferase (Trans, Trans, Cis-Geranylgeranyl Diphosphate-Generating), EC 2.5.1.-
   Farnesyl diphosphate + Isopentenyl diphosphate -> Diphosphate + trans,trans,cis-Geranylgeranyl diphosphate  (cytosol)
   Genes: ERR1022368.contigs.RAST.CDS.1400